Streptomycin biosynthesis in Mycobacterium tuberculosis KZN 4207
Subsystem of Path2Models BMID000000141984, a genome-scale metabolic model of Mycobacterium tuberculosis KZN 4207. It holds 8 reactions and 18 genes.
The model assigns no subsystems; reactions are grouped by the KEGG pathway of their KEGG reaction, so a group may be only a fragment of its pathway. Arrows are two-way because the pipeline did not curate directions.

1. ATP:D-glucose 6-phosphotransferase, EC 2.7.1.1, 2.7.1.2
   H(+) + beta-D-glucose 6-phosphate(2-) + ADP <=> ATP + D-glucopyranose  (intracellular)
   Genes: TBSG_00665

2. 1D-myo-inositol-3-phosphate lyase (isomerizing), EC 5.5.1.4
   beta-D-glucose 6-phosphate(2-) <=> 1D-myo-inositol 3-phosphate(2-)  (intracellular)
   Genes: TBSG_00045 or MetaCyc_GH4Y_48_MONOMER

3. 1D-myo-Inositol 3-phosphate phosphohydrolase, EC 3.1.3.25
   H2O + 1D-myo-inositol 3-phosphate(2-) <=> myo-inositol + phosphate  (intracellular)
   Genes: TBSG_01283 or TBSG_02402 or MetaCyc_GH4Y_2434_MONOMER

4. dTDP-6-deoxy-L-talose:NADP+ 4-oxidoreductase, EC 1.1.1.133, 1.1.1.134
   H(+) + dTDP-4-dehydro-6-deoxy-L-mannose(2-) + NADPH <=> NADP(+) + dTDP-6-deoxy-beta-L-mannose  (intracellular)
   Genes: TBSG_03337 or MetaCyc_GH4Y_3379_MONOMER

5. dTDP-4-dehydro-6-deoxy-D-glucose 3,5-epimerase, EC 5.1.3.13
   dTDP-4-dehydro-6-deoxy-L-mannose(2-) <=> dTDP-4-dehydro-6-deoxy-alpha-D-glucose  (intracellular)
   Genes: TBSG_03535 or MetaCyc_GH4Y_3577_MONOMER

6. dTDPglucose 4,6-hydro-lyase, EC 4.2.1.46
   H2O + dTDP-4-dehydro-6-deoxy-alpha-D-glucose <=> dTDP-alpha-D-glucose  (intracellular)
   Genes: TBSG_03534 or TBSG_03854 or MetaCyc_GH4Y_3576_MONOMER or MetaCyc_GH4Y_3580_MONOMER or MetaCyc_GH4Y_3902_MONOMER

7. dTTP:alpha-D-glucose-1-phosphate thymidylyltransferase, EC 2.7.7.24, 2.7.7.33
   H(+) + diphosphate(3-) + dTDP-alpha-D-glucose <=> H(+) + dTTP(3-) + alpha-D-glucose 1-phosphate(2-)  (intracellular)
   Genes: TBSG_00341 or MetaCyc_GH4Y_345_MONOMER

8. alpha-D-Glucose 1-phosphate 1,6-phosphomutase, EC 5.4.2.2, 5.4.2.5
   beta-D-glucose 6-phosphate(2-) <=> alpha-D-glucose 1-phosphate(2-)  (intracellular)
   Genes: TBSG_00905

Genes: TBSG_00665, TBSG_01283, TBSG_02402, MetaCyc_GH4Y_2434_MONOMER, TBSG_00045, MetaCyc_GH4Y_48_MONOMER, TBSG_03337, MetaCyc_GH4Y_3379_MONOMER, TBSG_03535, MetaCyc_GH4Y_3577_MONOMER, TBSG_03534, TBSG_03854, MetaCyc_GH4Y_3576_MONOMER, MetaCyc_GH4Y_3580_MONOMER, MetaCyc_GH4Y_3902_MONOMER, TBSG_00341, MetaCyc_GH4Y_345_MONOMER, TBSG_00905